Organism: Escherichia coli O6:H1 (strain CFT073 / ATCC 700928 / UPEC)
Category: Metabolite Pathway / Metabolic

Summary
Phospholipids are membrane components in E. coli. The major phospholipids of E. coli are phosphatidylethanolamine, phosphatidylglycerol, and cardiolipin. All phospholipids contain sn-glycerol-3-phosphate esterified with fatty acids at the sn-1 and sn-2 positions. The reaction starts from a glycerone phosphate (dihydroxyacetone phosphate) produced in glycolysis. The glycerone phosphate is transformed into an sn-glycerol 3-phosphate (glycerol 3 phosphate) by NADPH-driven glycerol-3-phosphate dehydrogenase. sn-Glycerol 3-phosphate is transformed to a 1-acyl-sn-glycerol 3-phosphate (lysophosphatidic acid). This can be achieved by an sn-glycerol-3-phosphate acyltransferase that interacts either with a long-chain acyl-CoA or with an acyl-[acp]. The 1-acyl-sn-glycerol 3-phosphate is transformed into a 1,2-diacyl-sn-glycerol 3-phosphate (phosphatidic acid) through a 1-acylglycerol-3-phosphate O-acyltransferase. This compound is then converted into a CPD-diacylglycerol through a CTP phosphatidate cytididyltransferase. CPD-diacylglycerol can be transformed either into an L-1-phosphatidylserine or an L-1-phosphatidylglycerol-phosphate through a phosphatidylserine synthase or a phosphatidylglycerophosphate synthase, respectively. The L-1-phosphatidylserine transforms into L-1-phosphatidylethanolamine through a phosphatidylserine decarboxylase. On the other hand, L-1-phosphatidylglycerol-phosphate gets transformed into an L-1-phosphatidyl-glycerol through a phosphatidylglycerophosphatase. These 2 products combine to produce a cardiolipin and an ethanolamine. The L-1 phosphatidyl-glycerol can also interact with cardiolipin synthase resulting in a glycerol and a cardiolipin.

References
PMID 8041620, PMID 9278503, PMID 16738553, PMID 10074094, PMID 6251087, PMID 6997313, PMID 1557036, PMID 2995358, PMID 2002065, PMID 9205837, PMID 3042771, PMID 7610040, PMID 3003065, PMID 8195097, PMID 9097040, PMID 2846511, PMID 8940025

Pathway: Cardiolipin Biosynthesis CL(17:0/14:0/17:0/14:0) (SMP0671704)